Phenylalanine metabolism in Listeria monocytogenes serotype 1/2a str. 95-0093
Subsystem of 1196177.3 (emmamglass/PATHGENN), a genome-scale metabolic model of Listeria monocytogenes serotype 1/2a str. 95-0093. It holds 11 reactions and 20 genes.
The model file names no subsystems; reactions are grouped by the subsystem or pathway that their identifiers have in BiGG, VMH, KEGG or MetaCyc, so a group may be only a fragment of its pathway.
The model names genes by KEGG entries, such as lmo:lmo1634. These are probably homologs, not this organism's own genes.

1. Acetaldehyde Dehydrogenase (Acetylating), EC 1.2.1.10
   Acetaldehyde + NAD + CoA <=> NADH + Acetyl-CoA + H+  (cytosol)
   Genes: lmo:lmo1634 or lmn:LM5578_1252

2. Phenylpropanoate:NAD+ delta2-oxidoreductase, EC 1.3.1.31
   (E)-Cinnamate + NADH + H+ <=> Phenylpropanoate + NAD  (cytosol)
   Genes: amo:Anamo_0184 or tep:TepRe1_1798

3. 2-phenylacetamide amidohydrolase, EC 3.5.1.4
   2-Phenylacetamide + H2O + H+ <=> NH3 + PACT  (cytosol)
   Genes: lmn:LM5578_0257 or fbt:D770_25305 or lmn:LM5578_0928 or lagg:B0E33_10030

4. Phenylacetate-Coa Ligase, EC 6.2.1.30
   CoA + PACT + ATP => AMP + Phenylacetyl-CoA + PPi + 2 H+  (cytosol)
   Genes: dalk:DSCA_28400 or dba:Dbac_1405

5. phenylacetyl-CoA:quinone oxidoreductase, EC 1.17.5.1
   2 Chinone + H2O + Phenylacetyl-CoA <=> Phenylglyoxylyl-CoA + 2 Quinol  (cytosol)
   Genes: aza:AZKH_2905

6. phenylglyoxylyl-CoA hydrolase, EC 3.1.2.25
   H2O + Phenylglyoxylyl-CoA => Benzoylformate + CoA + H+  (cytosol)
   Genes: aza:AZKH_2905

7. N-Benzoylglycine amidohydrolase, EC 3.5.1.32
   Hippurate + H2O <=> Glycine + Benzoate  (cytosol)
   Genes: alf:CFBP5473_01415 or pao:Pat9b_5808

8. 2,3-Dehydroadipyl-Coa Hydratase, EC 4.2.1.17
   (3S)-3-Hydroxyadipyl-CoA <=> 5-Carboxy-2-pentenoyl-CoA + H2O  (cytosol)
   Genes: dex:HWD60_13890

9. Caffeoyl-CoA O-methyltransferase, EC 2.1.1.104
   Caffeoyl-CoA + S-Adenosyl-L-methionine <=> Feruloyl-CoA + S-Adenosyl-homocysteine + H+  (cytosol)
   Genes: bce:BC4378

10. Phenylalanine Transaminase, EC 2.6.1.1, 2.6.1.5, 2.6.1.57
   L-Glutamate + Phenylpyruvate <=> 2-Oxoglutarate + L-Phenylalanine  (cytosol)
   Genes: mdv:C5Q96_00430 or lmn:LM5578_2126 or lmn:LM5578_2098 or pfu:PF0522

11. D-Phenylalanine:2-oxoglutarate aminotransferase, EC 2.6.1.21
   D-Phenylalanine + 2-Oxoglutarate <=> Phenylpyruvate + D-Glutamate  (cytosol)
   Genes: lmn:LM5578_1766

Genes: dalk:DSCA_28400, dba:Dbac_1405, lmo:lmo1634, lmn:LM5578_1252, amo:Anamo_0184, tep:TepRe1_1798, lmn:LM5578_0257, fbt:D770_25305, lmn:LM5578_0928, lagg:B0E33_10030, aza:AZKH_2905, mdv:C5Q96_00430, lmn:LM5578_2126, lmn:LM5578_2098, pfu:PF0522, alf:CFBP5473_01415, pao:Pat9b_5808, dex:HWD60_13890, lmn:LM5578_1766, bce:BC4378